1290.137 (emmamglass/ProbioticsAndWomensHealth): Fructose and mannose metabolism
Organism: Staphylococcus hominis
10 reactions and 12 genes.
The model file names no subsystems; reactions are grouped by the subsystem or pathway that their identifiers have in BiGG, VMH, KEGG or MetaCyc, so a group may be only a fragment of its pathway.
Gene identifiers with a prefix, such as pcay:FRD00_24375, appear to be sequence matches in KEGG and can belong to other species.

- D-Allose 6-phosphate ⇌ Allulose 6-phosphate in the cytosol. D-Allose-6-Phosphate Aldose-Ketose-Isomerase (EC 5.3.1.-), encoded by pcay:FRD00_24375 or tmt:Tmath_0186.
- D-Mannose1-phosphate + GTP → PPi + GDP-mannose in the cytosol. Mannose-1-Phosphate Guanylyltransferase (EC 2.7.7.13), encoded by ful:C4N20_04100.
- D-Mannitol + Protein N-pros-phosphohistidine ⇌ 1-O-phosphonato-D-mannitol + Protein histidine in the cytosol. Protein-N(pai)-phosphohistidine:sugar N(pai)-phosphotransferase (EC 2.7.1.69), encoded by dat:HRM2_08670.
- beta-D-Mannose + Protein N-pros-phosphohistidine ⇌ D-mannose-6-phosphate + Protein histidine in the cytosol. Protein-N(pai)-phosphohistidine:sugar N(pai)-phosphotransferase (EC 2.7.1.69), encoded by lpq:AF91_15385.
- D-mannose-6-phosphate ⇌ 6-O-phosphonato-beta-D-fructofuranose in the cytosol. D-mannose-6-phosphate aldose-ketose-isomerase (EC 5.3.1.8), encoded by shom:EGX58_07910.
- D-Fructose + ATP ⇌ ADP + H+ + 6-O-phosphonato-beta-D-fructofuranose in the cytosol. ATP:D-fructose 6-phosphotransferase (EC 2.7.1.1, 2.7.1.4), encoded by shom:EGX58_08405.
- D-Fructose + Protein N-pros-phosphohistidine ⇌ D-fructose-1-phosphate + Protein histidine in the cytosol. Protein-N(pai)-phosphohistidine:sugar N(pai)-phosphotransferase (EC 2.7.1.69), encoded by shom:EGX58_02770.
- D-fructose-1-phosphate ⇌ Glycerone-phosphate + D-Glyceraldehyde in the cytosol. D-Fructose 1-phosphate D-glyceraldehyde-3-phosphate-lyase (EC 4.1.2.13), encoded by shom:EGX58_08000 or shom:EGX58_05920.
- ATP + D-fructose-1-phosphate ⇌ ADP + H+ + D-fructose-1,6-bisphosphate in the cytosol. Fructose-1-Phosphate Kinase (EC 2.7.1.56), encoded by shom:EGX58_02775.
- Levan + H2O ⇌ D-Fructose in the cytosol. beta-D-Fructan fructohydrolase (EC 3.2.1.80), encoded by marf:CJ739_2575.